Pathway: RNA degradation - Bacillus subtilis subsp. subtilis OH 131.1
KEGG pathway bsus03018
Organism: Bacillus subtilis subsp. subtilis OH 131.1 (Prokaryotes > Bacteria > Bacilli > Bacillus)
Genes are placed on KEGG's reference pathway by orthology. The organism may not use every step.
Class: Genetic Information Processing > Folding, sorting and degradation

Genes
  eno (Q433_18565): enolase [K01689; EC 4.2.1.11]
  Q433_09505: polynucleotide phosphorylase [K00962; EC 2.7.7.8]
  Q433_18440: ribonuclease R [K12573; EC 3.1.13.1]
  Q433_02705: DEAD/DEAH box helicase [K05592; EC 5.6.2.7]
  Q433_21575: RNA helicase [K05592; EC 5.6.2.7]
  Q433_11440: ATP-dependent DNA helicase [K03654; EC 5.6.2.4]
  Q433_12555: ATP-dependent DNA helicase [K03654; EC 5.6.2.4]
  Q433_20380: transcription termination factor Rho [K03628]
  Q433_09640: ribonuclease [K18682; EC 3.1.-.-]
  Q433_08315: ribonuclease J [K12574; EC 3.1.-.-]
  Q433_09555: Zn-dependent hydrolase [K12574; EC 3.1.-.-]
  Q433_15815: 6-phosphofructokinase [K00850; EC 2.7.1.11]
  dnaK (Q433_13930): molecular chaperone DnaK [K04043]
  groEL (Q433_03460): molecular chaperone GroEL [K04077; EC 5.6.1.7]
  Q433_09860: RNA-binding protein Hfq [K03666]
